Cell Envelope Biosynthesis in Faecalibacterium prausnitzii
Subsystem of Faecalibacterium prausnitzii A2 165 (maitevs/proyecto_redes), a genome-scale metabolic model of Faecalibacterium prausnitzii. It holds 56 reactions and 22 genes.
The model file names no subsystems; reactions are grouped by the subsystem or pathway that their identifiers have in BiGG, VMH, KEGG or MetaCyc, so a group may be only a fragment of its pathway.

1. Ethanolamine ammonia-lyase, EC 4.3.1.7
   Ethanolamine => Acetaldehyde + Ammonium  (cytosol)
   Genes: g_1372_peg_860

2. UDPgalactopyranose mutase, EC 5.4.99.9
   UDP-D-galactose(2-) => UDP-D-galacto-1,4-furanose  (cytosol)
   Genes: g_1372_peg_2379

3. 3-oxoacyl-[acyl-carrier-protein] reductase (n-C4:0), EC 1.1.1.100
   Acetoacetyl-ACP + H+ + NADPH <=> (R)-3-hydroxybutanoyl-ACP + NADP+  (cytosol)
   Genes: g_1372_peg_1263 or g_1372_peg_2733 or g_1372_peg_1602

4. 3-hydroxyacyl-[acyl-carrier-protein] dehydratase (n-C4:0), EC 4.2.1.58
   (R)-3-hydroxybutanoyl-ACP => But-2-enoyl-ACP + H2O  (cytosol)

5. Enoyl-[acyl-carrier-protein] reductase (NADH) (n-C4:0), EC 2.3.1.-
   But-2-enoyl-ACP + H+ + NADH => Butyryl-ACP (n-C4:0ACP) + NAD+  (cytosol)

6. 3-oxoacyl-[acyl-carrier-protein] synthase (n-C6:0), EC 2.3.1.86
   Butyryl-ACP (n-C4:0ACP) + H+ + Malonyl-[acyl-carrier protein] => 3-oxohexanoyl-ACP + Acyl carrier protein + CO2  (cytosol)
   Genes: g_1372_peg_1207 and g_1372_peg_1447

7. 3-oxoacyl-[acyl-carrier-protein] reductase (n-C6:0), EC 1.1.1.100, 2.3.1.-, 2.3.1.85
   3-oxohexanoyl-ACP + H+ + NADPH <=> R-3-Hydroxyhexanoyl-ACP + NADP+  (cytosol)
   Genes: g_1372_peg_1602 or g_1372_peg_2733 or g_1372_peg_1263

8. 3-hydroxyacyl-[acyl-carrier-protein] dehydratase (n-C6:0), EC 2.3.1.-, 2.3.1.85, 2.3.1.86
   R-3-Hydroxyhexanoyl-ACP => H2O + (2E)-Hexenoyl-ACP  (cytosol)

9. Enoyl-[acyl-carrier-protein] reductase (NADH) (n-C6:0), EC 2.3.1.-
   H+ + NADH + (2E)-Hexenoyl-ACP => Hexanoyl-ACP (n-C6:0ACP) + NAD+  (cytosol)

10. 3-oxoacyl-[acyl-carrier-protein] synthase (n-C8:0), EC 2.3.1.86
   H+ + Hexanoyl-ACP (n-C6:0ACP) + Malonyl-[acyl-carrier protein] => 3-oxooctanoyl-ACP + Acyl carrier protein + CO2  (cytosol)
   Genes: g_1372_peg_1447 and g_1372_peg_1207

11. 3-oxoacyl-[acyl-carrier-protein] reductase (n-C8:0), EC 1.1.1.100, 2.3.1.-, 2.3.1.85
   3-oxooctanoyl-ACP + H+ + NADPH <=> (R)-3-hydroxyoctanoyl-ACP + NADP+  (cytosol)
   Genes: g_1372_peg_1602 or g_1372_peg_1263 or g_1372_peg_2733

12. 3-hydroxyacyl-[acyl-carrier-protein] dehydratase (n-C8:0), EC 2.3.1.-, 2.3.1.85, 2.3.1.86
   (R)-3-hydroxyoctanoyl-ACP => H2O + (2E)-octenoyl-ACP  (cytosol)

13. Enoyl-[acyl-carrier-protein] reductase (NADH) (n-C8:0), EC 2.3.1.-
   H+ + NADH + (2E)-octenoyl-ACP => NAD+ + Octanoyl-ACP (n-C8:0ACP)  (cytosol)

14. 3-oxoacyl-[acyl-carrier-protein] synthase (n-C10:0), EC 2.3.1.86
   H+ + Malonyl-[acyl-carrier protein] + Octanoyl-ACP (n-C8:0ACP) => 3-oxodecanoyl-ACP + Acyl carrier protein + CO2  (cytosol)
   Genes: g_1372_peg_1207 and g_1372_peg_1447

15. 3-oxoacyl-[acyl-carrier-protein] reductase (n-C10:0), EC 1.1.1.100, 2.3.1.-, 2.3.1.85
   3-oxodecanoyl-ACP + H+ + NADPH <=> (R)-3-hydroxydecanoyl-ACP + NADP+  (cytosol)
   Genes: g_1372_peg_1263 or g_1372_peg_2733 or g_1372_peg_1602

16. 3-hydroxyacyl-[acyl-carrier-protein] dehydratase (n-C10:0), EC 2.3.1.-, 2.3.1.85, 2.3.1.86
   (R)-3-hydroxydecanoyl-ACP => H2O + (2E)-decenoyl-ACP  (cytosol)

17. Enoyl-[acyl-carrier-protein] reductase (NADH) (n-C10:0), EC 2.3.1.-
   H+ + NADH + (2E)-decenoyl-ACP => Decanoyl-ACP (n-C10:0ACP) + NAD+  (cytosol)

18. 3-oxoacyl-[acyl-carrier-protein] synthase (n-C12:0), EC 2.3.1.86
   Decanoyl-ACP (n-C10:0ACP) + H+ + Malonyl-[acyl-carrier protein] => 3-oxododecanoyl-ACP + Acyl carrier protein + CO2  (cytosol)
   Genes: g_1372_peg_1447 and g_1372_peg_1207

19. 3-oxoacyl-[acyl-carrier-protein] reductase (n-C12:0), EC 1.1.1.100, 2.3.1.-, 2.3.1.85
   3-oxododecanoyl-ACP + H+ + NADPH <=> R-3-Hydroxydodecanoyl-ACP + NADP+  (cytosol)
   Genes: g_1372_peg_1602 or g_1372_peg_2733 or g_1372_peg_1263

20. 3-hydroxyacyl-[acyl-carrier-protein] dehydratase (n-C12:0), EC 2.3.1.-, 2.3.1.85, 2.3.1.86
   R-3-Hydroxydodecanoyl-ACP => H2O + (2E)-dodecenoyl-ACP  (cytosol)

21. Enoyl-[acyl-carrier-protein] reductase (NADH) (n-C12:0), EC 2.3.1.-
   H+ + NADH + (2E)-dodecenoyl-ACP => Dodecanoyl-ACP (n-C12:0ACP) + NAD+  (cytosol)

22. 3-oxoacyl-[acyl-carrier-protein] synthase (n-C14:0), EC 2.3.1.86
   Dodecanoyl-ACP (n-C12:0ACP) + H+ + Malonyl-[acyl-carrier protein] => 3-oxotetradecanoyl-ACP + Acyl carrier protein + CO2  (cytosol)
   Genes: g_1372_peg_1447 and g_1372_peg_1207

23. 3-oxoacyl-[acyl-carrier-protein] reductase (n-C14:0), EC 1.1.1.100, 2.3.1.-, 2.3.1.85
   3-oxotetradecanoyl-ACP + H+ + NADPH <=> (R)-3-hydroxytetradecanoyl-ACP + NADP+  (cytosol)
   Genes: g_1372_peg_1602 or g_1372_peg_1263 or g_1372_peg_2733

24. 3-hydroxyacyl-[acyl-carrier-protein] dehydratase (n-C14:0), EC 2.3.1.-, 2.3.1.85, 2.3.1.86
   (R)-3-hydroxytetradecanoyl-ACP => H2O + (2E)-tetradecenoyl-ACP  (cytosol)

25. Enoyl-[acyl-carrier-protein] reductase (NADH) (n-C14:0), EC 2.3.1.-
   H+ + NADH + (2E)-tetradecenoyl-ACP => Myristoyl-ACP (n-C14:0ACP) + NAD+  (cytosol)

26. 3-oxoacyl-[acyl-carrier-protein] synthase (n-C16:0), EC 2.3.1.86
   H+ + Malonyl-[acyl-carrier protein] + Myristoyl-ACP (n-C14:0ACP) => 3-oxohexadecanoyl-ACP + Acyl carrier protein + CO2  (cytosol)
   Genes: g_1372_peg_1447 and g_1372_peg_1207

27. 3-oxoacyl-[acyl-carrier-protein] reductase (n-C16:0), EC 1.1.1.100, 2.3.1.-, 2.3.1.85
   3-oxohexadecanoyl-ACP + H+ + NADPH <=> (R)-3-hydroxypalmitoyl-ACP + NADP+  (cytosol)
   Genes: g_1372_peg_1263 or g_1372_peg_2733 or g_1372_peg_1602

28. 3-hydroxyacyl-[acyl-carrier-protein] dehydratase (n-C16:0), EC 2.3.1.-, 2.3.1.85, 2.3.1.86
   (R)-3-hydroxypalmitoyl-ACP => H2O + (2E)-hexadecenoyl-ACP  (cytosol)

29. Enoyl-[acyl-carrier-protein] reductase (NADH) (n-C16:0), EC 1.3.1.9
   H+ + NADH + (2E)-hexadecenoyl-ACP => NAD+ + Palmitoyl-ACP (n-C16:0ACP)  (cytosol)

30. 3-oxoacyl-[acyl-carrier-protein] synthase (n-C18:0), EC 2.3.1.41
   H+ + Malonyl-[acyl-carrier protein] + Palmitoyl-ACP (n-C16:0ACP) => 3-oxostearoyl-ACP + Acyl carrier protein + CO2  (cytosol)
   Genes: g_1372_peg_1447 and g_1372_peg_1207

31. 3-oxoacyl-[acyl-carrier-protein] reductase (n-C18:0), EC 1.1.1.100
   3-oxostearoyl-ACP + H+ + NADPH <=> 3-hydroxyoctodecanoyl-ACP + NADP+  (cytosol)
   Genes: g_1372_peg_1263 or g_1372_peg_2733 or g_1372_peg_1602

32. 3-hydroxyacyl-[acyl-carrier-protein] dehydratase (n-C18:0), EC 2.3.1.-, 4.2.1.-, 4.2.1.61
   3-hydroxyoctodecanoyl-ACP => H2O + (2E)-octadecenoyl-ACP  (cytosol)

33. Enoyl-[acyl-carrier-protein] reductase (NADH) (n-C18:0), EC 1.3.1.9
   H+ + NADH + (2E)-octadecenoyl-ACP => NAD+ + Octadecanoyl-ACP (n-C18:0ACP)  (cytosol)

34. Glucosamine-1-phosphate N-acetyltransferase, EC 2.3.1.157, 2.3.1.4
   Acetyl-CoA + D-Glucosamine 1-phosphate => N-Acetyl-D-glucosamine 1-phosphate + CoA + H+  (cytosol)
   Genes: 411483_3_535_5_4_peg

35. UDP-N-Acetylglucosamine Diphosphorylase, EC 2.7.7.23
   N-Acetyl-D-glucosamine 1-phosphate + H+ + UTP => Diphosphate + UDP-N-acetyl-alpha-D-glucosamine(2-)  (cytosol)
   Genes: 411483_3_535_5_4_peg

36. UDP-N-acetylglucosamine 2-epimerase, EC 5.1.3.14
   UDP-N-acetyl-alpha-D-glucosamine(2-) <=> UDP-N-acetyl-D-mannosamine  (cytosol)

37. UDP-N-acetylglucosamine:undecaprenylphosphate N-acetylglucosamine -1-phosphate transferase
   UDP-N-acetyl-alpha-D-glucosamine(2-) + Undecaprenyl phosphate => UMP + Undecaprenyl diphospho-N-acetyl-glucosamine  (cytosol)

38. UDP-N-acetylglucosamine-N-acetylmuramyl-(pentapeptide)pyrophosphoryl-undecaprenol N-acetylglucosamine transferase, EC 2.4.1.227
   UDP-N-acetyl-alpha-D-glucosamine(2-) + Undecaprenyl-diphospho-N-acetylmuramoyl-L-alanyl-D-glutamyl-meso-2,6-diaminopimeloyl-D-alanyl-D-alanine => H+ + Undecaprenyl-diphospho-N-acetylmuramoyl-(N-acetylglucosamine)-L-ala-D-glu-meso-2,6-diaminopimeloyl-D-ala-D-ala + UDP  (cytosol)
   Genes: g_1372_peg_2119

39. Glutamine-Fructose-6-Phosphate Transaminase, EC 2.6.1.16
   D-Fructose 6-phosphate + L-glutamine => D-Glucosamine 6-phosphate + L-glutamate  (cytosol)
   Genes: 411483_3_1348_peg

40. Phosphoglucosamine mutase, EC 5.4.2.10
   D-Glucosamine 1-phosphate <=> D-Glucosamine 6-phosphate  (cytosol)
   Genes: 411483_3_493_3_peg

41. Glutamate racemase, EC 5.1.1.3
   D-Glutamate <=> L-glutamate  (cytosol)
   Genes: 411483_3_621_peg

42. UDP-N-acetylenolpyruvoylglucosamine reductase, EC 1.3.1.98
   H+ + NADPH + UDP-N-acetyl-3-O-(1-carboxyvinyl)-D-glucosamine => NADP+ + UDP-N-acetylmuramate  (cytosol)
   Genes: g_1372_peg_796

43. UDP-N-acetylmuramoyl-L-alanine synthetase, EC 6.3.2.8
   L-alanine + ATP-energy + UDP-N-acetylmuramate => ADP + H+ + phosphate + UDP-N-acetylmuramoyl-L-alanine  (cytosol)
   Genes: g_1372_peg_2359

44. UDP-N-acetylmuramoyl-L-alanyl-D-glutamate synthetase, EC 6.3.2.9
   ATP-energy + D-Glutamate + UDP-N-acetylmuramoyl-L-alanine => ADP + H+ + phosphate + UDP-N-acetylmuramoyl-L-alanyl-D-glutamate  (cytosol)
   Genes: g_1372_peg_205

45. UDP-N-acetylmuramoyl-L-alanyl-D-glutamyl-meso-2,6-diaminopimelate synthetase, EC 6.3.2.13
   Meso-2,6-Diaminoheptanedioate + ATP-energy + UDP-N-acetylmuramoyl-L-alanyl-D-glutamate => ADP + H+ + phosphate + UDP-N-acetylmuramoyl-L-alanyl-D-gamma-glutamyl-meso-2,6-diaminopimelate  (cytosol)
   Genes: g_1372_peg_2366

46. UDP-N-acetylmuramoyl-L-alanyl-D-glutamyl-meso-2,6-diaminopimeloyl-D-alanyl-D-alanine synthetase, EC 6.3.2.10
   D-Alanyl-D-alanine + ATP-energy + UDP-N-acetylmuramoyl-L-alanyl-D-gamma-glutamyl-meso-2,6-diaminopimelate => ADP + H+ + phosphate + UDP-N-acetylmuramoyl-L-alanyl-D-glutamyl-meso-2,6-diaminopimeloyl-D-alanyl-D-alanine  (cytosol)

47. Phospho-N-acetylmuramoyl-pentapeptide-transferase (meso-2,6-diaminopimelate), EC 2.7.8.13
   Undecaprenyl phosphate + UDP-N-acetylmuramoyl-L-alanyl-D-glutamyl-meso-2,6-diaminopimeloyl-D-alanyl-D-alanine => Undecaprenyl-diphospho-N-acetylmuramoyl-L-alanyl-D-glutamyl-meso-2,6-diaminopimeloyl-D-alanyl-D-alanine + UMP  (cytosol)
   Genes: g_1372_peg_2258 or g_1372_peg_2508

48. Undecaprenyl-diphosphatase
   H2O + Undecaprenyl diphosphate => H+ + phosphate + Undecaprenyl phosphate  (cytosol)
   Genes: g_1372_peg_1511

49. Enoyl-[acyl-carrier-protein] reductase (NADH) (n-C12:1), EC 1.3.1.9
   H+ + NADH + 2E,5Z-Dodecadienoyl-ACP => Cis-dodec-5-enoyl-[acyl-carrier protein] (n-C12:1) + NAD+  (cytosol)

50. 3-oxoacyl-[acyl-carrier-protein] synthase (n-C14:1), EC 2.3.1.41
   Cis-dodec-5-enoyl-[acyl-carrier protein] (n-C12:1) + H+ + Malonyl-[acyl-carrier protein] => 3-oxo-cis-myristol-7-eoyl-[acyl-carrier protein] + Acyl carrier protein + CO2  (cytosol)

51. Glucose-1-Phosphate Thymidylyltransferase, EC 2.7.7.24
   DTTP + D-Glucose 1-phosphate + H+ => DTDP-glucose(2-) + Diphosphate  (cytosol)
   Genes: g_1372_peg_1758

52. DTDPglucose 4, 6-Dehydratase, EC 4.2.1.46
   DTDP-glucose(2-) => DTDP-4-dehydro-6-deoxy-alpha-D-glucose(2-) + H2O  (cytosol)
   Genes: g_1372_peg_1077

53. DTDP-4-Dehydrorhamnose 3, 5-Epimerase, EC 5.1.3.13
   DTDP-4-dehydro-6-deoxy-alpha-D-glucose(2-) => DTDP-4-dehydro-6-deoxy-L-mannose(2-)  (cytosol)
   Genes: g_1372_peg_1580

54. 3-oxoacyl-[acyl-carrier-protein] synthase (n-C12:1), EC 2.3.1.41
   Cis-dec-3-enoyl-[acyl-carrier protein] (n-C10:1) + H+ + Malonyl-[acyl-carrier protein] => 3-oxo-cis-dodec-5-enoyl-[acyl-carrier protein] + Acyl carrier protein + CO2  (cytosol)

55. 3-oxoacyl-[acyl-carrier-protein] synthase (n-C16:1), EC 2.3.1.41
   H+ + Malonyl-[acyl-carrier protein] + Myristelaidyl-ACP => 3-oxo-cis-palm-9-eoyl-[acyl-carrier protein] + Acyl carrier protein + CO2  (cytosol)

56. 3-oxoacyl-[acyl-carrier-protein] synthase (n-C18:1), EC 2.3.1.179
   H+ + Cis-hexadec-9-enoyl-[acyl-carrier protein] (n-C16:1) + Malonyl-[acyl-carrier protein] => 3-oxo-cis-vacc-11-enoyl-[acyl-carrier protein] + Acyl carrier protein + CO2  (cytosol)